One subsystem of blankName (saracardoso/Metabolic_Models), a genome-scale metabolic model of Homo sapiens: 14 reactions and 19 genes.

- crotonyl-CoA + H2O => (S)-3-hydroxybutyryl-CoA in the mitochondria. MAR03164 (EC 4.2.1.17), encoded by HADHA and EHHADH and ECHS1. PMID 1735445, 8012501, 8188243, 13295248.
- (S)-3-hydroxybutyryl-CoA + NAD+ => acetoacetyl-CoA + H+ + NADH in the mitochondria. MAR03166 (EC 1.1.1.35, 1.1.1.211), encoded by HSD17B10 and HADHA and HADH. PMID 10231530, 10329704, 1651711, 1735445, 6773478, 7150615, 8188243, 8687463, 9553139, 8687463, 10231530.
- acetoacetyl-CoA + CoA <=> 2 acetyl-CoA in the mitochondria. MAR03885 (EC 2.3.1.9), encoded by ACAT1. PMID 10064897, 10806397, 1121274, 11330060, 15733928, 1679347, 16927236, 17236799, 1735445, 1979337, 3194209, 6131897, 6378901, 7911016, 8241273, 3709573.
- 2-amino-3-carboxymuconate semialdehyde => H+ + H2O + quinolinate in the cytosol. MAR04250, no gene assigned.
- 3-hydroxy-L-kynurenine + H+ => 3-hydroxykynurenamine + CO2 in the cytosol. MAR08091 (EC 4.1.1.28), encoded by DDC. Closed in the default model.
- 3-hydroxykynurenamine + O2 => 4,8-dihydroxyquinoline + H+ + H2O2 + NH3 in the cytosol. MAR08092 (EC 1.4.3.4), encoded by MAOB or MAOA. Closed in the default model.
- H2O + indole-3-acetaldehyde + NAD+ => 2 H+ + indoleacetate + NADH in the mitochondria. MAR08563 (EC 1.2.1.4, 1.2.1.5), encoded by ALDH2 or ALDH1B1 or ALDH7A1. Closed in the default model.
- AKG + kynurenine => 4-(2-aminophenyl)-2,4-dioxobutanoate + glutamate in the cytosol. MAR08564 (EC 2.6.1.7), encoded by AADAT or KYAT3 or KYAT1. Closed in the default model.
- 4-(2-aminophenyl)-2,4-dioxobutanoate => 4-hydroxy-2-quinolinecarboxylic acid + H2O in the cytosol. MAR08565, no gene assigned. Closed in the default model.
- H+ + melatonin + NADPH + O2 => 6-hydroxymelatonin + H2O + NADP+ in the cytosol. MAR08566 (EC 1.14.14.1), encoded by CYP1B1 or CYP1A1 or CYP1A2 or CYP2C19. Closed in the default model.
- H2O + melatonin => 6-hydroxymelatonin + 2 H+ in the cytosol. RE2426C (EC 3.4.21.59), no gene assigned. PMID 12044950. Closed in the default model.
- 4 H+ + 3 melatonin + 4 O2- => 3 formyl-N-acetyl-5-methoxykynurenamine + 2 H2O in the cytosol. RE2439C (EC 2.5.1.18), no gene assigned. PMID 12044950.
- H2O + melatonin => H+ + melatonin radical in the cytosol. RE2601C (EC 3.4.15.1), no gene assigned. PMID 12044950. Closed in the default model.
- melatonin radical => cyclic-3-hydroxymelatonin + H+ in the cytosol. RE2746C, no gene assigned. PMID 12044950. Closed in the default model.

Genes: HADHA, EHHADH, ECHS1, HSD17B10, HADH, ACAT1, DDC, MAOB, MAOA, ALDH2, ALDH1B1, ALDH7A1, AADAT, KYAT3, KYAT1, CYP1B1, CYP1A1, CYP1A2, CYP2C19

Subsystem: Tryptophan metabolism